workspaceFinalTests12thSep (franciscozorrilla/Chalmers-iGEM2018): Tryptophan metabolism
Organism: an organism or community that the file does not name
23 reactions and 25 genes.

1. acetyl-CoA C-acetyltransferase, EC 2.3.1.9
   2 acetyl-CoA → acetoacetyl-CoA + CoA  (system)
   Genes: KQC40596.1
   Note: Reaction included by getModelFromHomology

2. aldehyde dehydrogenase (acetylaldehyde, NAD), EC 1.2.1.5
   acetaldehyde + H2O + NAD → acetate + 2 H+ + NADH  (system)
   Genes: KQC40567.1 or KQC40810.1 or KQC41919.1 or KQC41920.1 or KQC44387.1
   Note: Reaction included by getModelFromHomology

3. aldehyde dehydrogenase (indole-3-acetaldehyde, NAD), EC 1.2.1.5
   H2O + indol-3-ylacetaldehyde + NAD → 2 H+ + indole-3-acetate + NADH  (system)
   Genes: KQC40567.1 or KQC40810.1 or KQC41919.1 or KQC41920.1 or KQC44387.1
   Note: Reaction included by getModelFromHomology

4. Aminobutyraldehyde dehydrogenase, EC 1.2.1.5
   4-aminobutanal + H2O + NAD → gamma-aminobutyrate + 2 H+ + NADH  (system)
   Genes: KQC40567.1 or KQC40810.1 or KQC41919.1 or KQC41920.1 or KQC44387.1
   Note: Reaction included by getModelFromHomology

5. catalase, EC 1.11.1.6
   2 hydrogen peroxide → 2 H2O + oxygen  (system)
   Genes: KQC43801.1 or KQC44730.1
   Note: Reaction included by getModelFromHomology

6. L-tryptophan:oxygen 2,3-oxidoreductase (decyclizing), EC 1.13.11.52
   L-tryptophan + oxygen → N-formyl-L-kynurenine  (system)
   Genes: KQC42904.1
   Note: Reaction included by getModelFromHomology

7. N-formyl-L-kynurenine amidohydrolase, EC 3.5.1.9
   H2O + N-formyl-L-kynurenine → formate + H+ + L-kynurenine  (system)
   Genes: KQC44574.1
   Note: Reaction included by getModelFromHomology

8. kynureninase, EC 3.7.1.3
   H2O + L-kynurenine → anthranilate + H+ + L-alanine  (system)
   Genes: KQC42330.1
   Note: Reaction included by getModelFromHomology

9. kynurenine aminotransferase, EC 2.6.1.7
   L-kynurenine + pyruvate ⇌ L-alanine + kynurenic acid  (system)
   Genes: KQC43024.1
   Note: Reaction included by getModelFromHomology

10. kynurenine 3-monooxygenase, EC 1.14.13.9
   H+ + L-kynurenine + NADPH + oxygen → 3-hydroxy-L-kynurenine + H2O + NADP(+)  (system)
   Genes: KQC45333.1
   Note: Reaction included by getModelFromHomology

11. 3-hydroxy-L-kynurenine hydrolase, EC 3.7.1.3
   3-hydroxy-L-kynurenine + H2O → 3-hydroxyanthranilate + L-alanine  (system)
   Genes: KQC42330.1
   Note: Reaction included by getModelFromHomology

12. 3-hydroxyanthranilate 3,4-dioxygenase, EC 1.13.11.6
   3-hydroxyanthranilate + oxygen → 2-amino-3-carboxymuconate-6-semialdehyde + H+  (system)
   Genes: KQC42952.1
   Note: Reaction included by getModelFromHomology

13. aldehyde dehydrogenase (acetaldehyde, NADP), EC 1.2.1.4, 1.2.1.5
   acetaldehyde + H2O + NADP(+) → acetate + 2 H+ + NADPH  (system)
   Genes: KQC40567.1 or KQC40810.1 or KQC41919.1 or KQC41920.1 or KQC44387.1
   Note: Reaction included by getModelFromHomology

14. aldehyde dehydrogenase (indole-3-acetaldehyde, NADP), EC 1.2.1.4, 1.2.1.5
   H2O + indol-3-ylacetaldehyde + NADP(+) → 2 H+ + indole-3-acetate + NADPH  (system)
   Genes: KQC40567.1 or KQC40810.1 or KQC41919.1 or KQC41920.1 or KQC44387.1
   Note: Reaction included by getModelFromHomology

15. N-formyltyrosine oxidase, EC 1.14.14.-
   H+ + 2 N-formyl-L-tyrosine + NADPH → N,N'-diformyldityrosine + NADP(+)  (system)
   Genes: KQC44599.1 and KQC44598.1
   Note: Reaction included by getModelFromHomology

16. phytoceramidase, EC 1.14.14.-
   cerotic acid + phytosphingosine → ceramide-2 (C26)  (system)
   Genes: KQC44599.1
   Note: Reaction included by getModelFromHomology

17. 2-aminoadipate transaminase, EC 2.6.1.39, 2.6.1.57, 2.6.1.7
   2-oxoadipic acid + L-glutamate ⇌ 2-oxoglutarate + L-2-aminoadipate  (system)
   Genes: KQC43024.1 or KQC44052.1 or KQC44463.1
   Note: Reaction included by getModelFromHomology

18. oxoglutarate dehydrogenase (lipoamide), EC 1.2.4.2, 1.8.1.4, 2.3.1.61
   2-oxoglutarate + H+ + lipoamide → CO2 + S(8)-succinyldihydrolipoamide  (system)
   Genes: (KQC44827.1 and KQC40606.1) or (KQC44174.1 and KQC43321.1)
   Note: Reaction included by getModelFromHomology

19. oxoglutarate dehydrogenase (dihydrolipoamide S-succinyltransferase), EC 1.2.4.2, 1.8.1.4, 2.3.1.61
   CoA + S(8)-succinyldihydrolipoamide → dihydrolipoamide + succinyl-CoA  (system)
   Genes: (KQC44827.1 and KQC40606.1) or (KQC44174.1 and KQC43321.1)
   Note: Reaction included by getModelFromHomology

20. glycine-cleavage complex (lipoamide), EC 1.2.4.2, 1.4.4.2, 1.8.1.4, 2.1.2.10, 2.3.1.61
   dihydrolipoamide + NAD → H+ + lipoamide + NADH  (system)
   Genes: (KQC44174.1 and KQC41939.1) or (KQC44174.1 and KQC43321.1) or (KQC44827.1 and KQC40606.1) or (KQC45714.1 and KQC44949.1 and KQC40606.1)
   Note: Reaction included by getModelFromHomology

21. phenylalanine transaminase, EC 2.6.1.39, 2.6.1.57
   2-oxoglutarate + L-phenylalanine ⇌ keto-phenylpyruvate + L-glutamate  (system)
   Genes: KQC44052.1
   Note: Reaction included by getModelFromHomology

22. tyrosine transaminase, EC 2.6.1.39, 2.6.1.57
   3-(4-hydroxyphenyl)pyruvate + L-glutamate ⇌ 2-oxoglutarate + L-tyrosine  (system)
   Genes: KQC44052.1
   Note: Reaction included by getModelFromHomology

23. tryptophan transaminase, EC 2.6.1.39, 2.6.1.57
   2-oxoglutarate + L-tryptophan → indole-3-pyruvate + L-glutamate  (system)
   Genes: KQC44052.1
   Note: Reaction included by getModelFromHomology